L-proline biosynthesis I in an organism or community that the file does not name
Subsystem of output_pathwaytools_UTI89 (PaulineGHG/aucomana), a genome-scale metabolic model of an organism or community that the file does not name. It holds 4 reactions and 3 genes.

1. glutamate 5-kinase
   L-glutamate + ATP -> γ-L-glutamyl 5-phosphate + ADP  (cytosol)
   Genes: UTI89_C0283

2. gamma-glutamyl phosphate reductase
   γ-L-glutamyl 5-phosphate + NADPH + H+ -> NADP+ + L-glutamate-5-semialdehyde + phosphate  (cytosol)
   Genes: UTI89_C0284

3. L-glutamate 5-semialdehyde dehydratase (spontaneous)
   H+ + H2O + (S)-1-pyrroline-5-carboxylate <-> L-glutamate-5-semialdehyde  (cytosol)

4. pyrroline-5-carboxylate reductase
   (S)-1-pyrroline-5-carboxylate + NAD(P)H + 2 H+ -> L-proline + NAD(P)+  (cytosol)
   Genes: UTI89_C0405

Genes: UTI89_C0283, UTI89_C0284, UTI89_C0405